Nucleotide metabolism - Actinomadura madurae
KEGG pathway amaz01232
Organism: Actinomadura madurae (Prokaryotes > Bacteria > Actinomycetota > Actinomadura)
Genes are placed on KEGG's reference pathway by orthology. The organism may not use every step.
Class: Pathway map

Deoxyribonucleotide biosynthesis, ADP/GDP/CDP/UDP => dATP/dGTP/dCTP/dUTP (module M00053, complete in this genome):
(1) ADP => dADP. dADP + Thioredoxin disulfide + H2O <=> Thioredoxin + ADP (R02017, EC 1.17.4.1). Catalysed by ribonucleoside-diphosphate reductase alpha chain: LUW76_12135, LUW76_28645; ribonucleoside-diphosphate reductase beta chain: LUW76_28650.
(2) dADP <=> dATP. ATP + dADP <=> ADP + dATP (R01137, EC 2.7.4.6). Catalysed by nucleoside-diphosphate kinase: ndk (LUW76_12595).
(3) New starting compound: GDP => dGDP. dGDP + Thioredoxin disulfide + H2O <=> GDP + Thioredoxin (R02019, EC 1.17.4.1). Catalysed by ribonucleoside-diphosphate reductase alpha chain: LUW76_12135, LUW76_28645; ribonucleoside-diphosphate reductase beta chain: LUW76_28650.
(4) dGDP <=> dGTP. ATP + dGDP <=> ADP + dGTP (R01857, EC 2.7.4.6). Catalysed by nucleoside-diphosphate kinase: ndk.
(5) New starting compound: CDP => dCDP. dCDP + Thioredoxin disulfide + H2O <=> Thioredoxin + CDP (R02024, EC 1.17.4.1). Catalysed by ribonucleoside-diphosphate reductase alpha chain: LUW76_12135, LUW76_28645; ribonucleoside-diphosphate reductase beta chain: LUW76_28650.
(6) dCDP <=> dCTP. ATP + dCDP <=> ADP + dCTP (R02326, EC 2.7.4.6). Catalysed by nucleoside-diphosphate kinase: ndk.
(7) New starting compound: UDP <=> dUDP. dUDP + Thioredoxin disulfide + H2O <=> Thioredoxin + UDP (R02018, EC 1.17.4.1). Catalysed by ribonucleoside-diphosphate reductase alpha chain: LUW76_12135, LUW76_28645; ribonucleoside-diphosphate reductase beta chain: LUW76_28650.
(8) dUDP <=> dUTP. ATP + dUDP <=> ADP + dUTP (R02331, EC 2.7.4.6). Catalysed by nucleoside-diphosphate kinase: ndk.

Pyrimidine deoxyribonucleotide biosynthesis, UDP => dTTP (module M00938, complete in this genome):
(1) UDP <=> dUDP. Reaction R02018 (LUW76_12135, LUW76_28645, LUW76_28650), as in step 7 of module M00053.
(2) dUDP <=> dUTP. Reaction R02331 (ndk), as in step 8 of module M00053.
(3) dUTP => dUMP. dUTP + H2O <=> dUMP + Diphosphate (R02100, EC 3.6.1.23). Catalysed by dUTP diphosphatase: dut (LUW76_11050).
(4) dUMP => dTMP. dUMP + 5,10-Methylenetetrahydrofolate <=> Dihydrofolate + dTMP (R02101, EC 2.1.1.45). Catalysed by thymidylate synthase: LUW76_38850. Alternatively: 5,10-Methylenetetrahydrofolate + dUMP + NADPH + H+ <=> Tetrahydrofolate + dTMP + NADP+ (R06613, EC 2.1.1.148). Catalysed by thymidylate synthase (FAD): thyX (LUW76_01205).
(5) dTMP => dTDP. ATP + dTMP <=> ADP + dTDP (R02094, EC 2.7.4.9). Catalysed by dTMP kinase: tmk (LUW76_29800).
(6) dTDP <=> dTTP. ATP + dTDP <=> ADP + dTTP (R02093, EC 2.7.4.6). Catalysed by nucleoside-diphosphate kinase: ndk.

Pyrimidine ribonucleotide biosynthesis, UMP => UDP/UTP,CDP/CTP (module M00052, complete in this genome):
(1) UMP <=> UDP. ATP + UMP <=> ADP + UDP (R00158, EC 2.7.4.22). Catalysed by uridylate kinase: pyrH (LUW76_39465).
(2) UDP <=> UTP. ATP + UDP <=> ADP + UTP (R00156, EC 2.7.4.6). Catalysed by nucleoside-diphosphate kinase: ndk.
(3) UTP => CTP. ATP + UTP + Ammonia <=> ADP + Orthophosphate + CTP (R00571, EC 6.3.4.2). Catalysed by CTP synthase: LUW76_43170. Alternatively: ATP + UTP + L-Glutamine + H2O <=> ADP + Orthophosphate + CTP + L-Glutamate (R00573, EC 6.3.4.2). Catalysed by CTP synthase: LUW76_43170.
(4) CTP <=> CDP. ATP + CDP <=> ADP + CTP (R00570, EC 2.7.4.6). Catalysed by nucleoside-diphosphate kinase: ndk.

Adenine ribonucleotide degradation, AMP => Urate (module M00958, complete in this genome):
(1) AMP => IMP. Reaction R00181. No gene is listed for this step.
(2) IMP => Inosine. IMP + H2O <=> Inosine + Orthophosphate (R01126, EC 3.1.3.5). Catalysed by 5'-nucleotidase: LUW76_19685; 5'-nucleotidase: LUW76_02775.
(3) From the substrate of step 1: AMP => Adenosine. AMP + H2O <=> Adenosine + Orthophosphate (R00183, EC 3.1.3.5). Catalysed by 5'-nucleotidase: LUW76_19685; 5'-nucleotidase: LUW76_02775.
(4) Adenosine => Inosine. Adenosine + H2O <=> Inosine + Ammonia (R01560, EC 3.5.4.4). Catalysed by adenosine deaminase: LUW76_18715, add (LUW76_30180), LUW76_31130; purine-nucleoside/S-methyl-5'-thioadenosine phosphorylase / adenosine deaminase: pgeF (LUW76_42540).
(5) Inosine <=> Hypoxanthine. Inosine + Orthophosphate <=> Hypoxanthine + alpha-D-Ribose 1-phosphate (R01863, EC 2.4.2.1). Catalysed by purine-nucleoside phosphorylase: LUW76_18700; purine-nucleoside/S-methyl-5'-thioadenosine phosphorylase / adenosine deaminase: pgeF.
(6) Hypoxanthine => Xanthine. Hypoxanthine + NAD+ + H2O <=> Xanthine + NADH + H+ (R01768, EC 1.17.1.4). Catalysed by xanthine dehydrogenase molybdenum-binding subunit: LUW76_45495; xanthine dehydrogenase YagR molybdenum-binding subunit: LUW76_29645, LUW76_33620, LUW76_35985; xanthine dehydrogenase YagS FAD-binding subunit: LUW76_33615, LUW76_35980; xanthine dehydrogenase YagT iron-sulfur-binding subunit: LUW76_29630, LUW76_33610, LUW76_35975.
(7) Xanthine => Urate. Xanthine + NAD+ + H2O <=> Urate + NADH + H+ (R02103, EC 1.17.1.4). Catalysed by xanthine dehydrogenase molybdenum-binding subunit: LUW76_45495; xanthine dehydrogenase YagR molybdenum-binding subunit: LUW76_29645, LUW76_33620, LUW76_35985; xanthine dehydrogenase YagS FAD-binding subunit: LUW76_33615, LUW76_35980; xanthine dehydrogenase YagT iron-sulfur-binding subunit: LUW76_29630, LUW76_33610, LUW76_35975.

Adenine ribonucleotide biosynthesis, IMP => ADP,ATP (module M00049, complete in this genome):
(1) IMP => N6-(1,2-Dicarboxyethyl)-AMP. GTP + IMP + L-Aspartate <=> GDP + Orthophosphate + N6-(1,2-Dicarboxyethyl)-AMP (R01135, EC 6.3.4.4). Catalysed by adenylosuccinate synthase: LUW76_24750, LUW76_41145.
(2) N6-(1,2-Dicarboxyethyl)-AMP => AMP. N6-(1,2-Dicarboxyethyl)-AMP <=> Fumarate + AMP (R01083, EC 4.3.2.2). Catalysed by adenylosuccinate lyase: purB (LUW76_24770).
(3) AMP <=> ADP. ATP + AMP <=> 2 ADP (R00127, EC 2.7.4.3). Catalysed by adenylate kinase: LUW76_01360, LUW76_31470.
(4) ADP <=> ATP. ATP + NDP <=> ADP + Nucleoside triphosphate (R00331, EC 2.7.4.6). Catalysed by nucleoside-diphosphate kinase: ndk.

Guanine ribonucleotide biosynthesis, IMP => GDP,GTP (module M00050, partly present):
(1) IMP => Xanthosine 5'-phosphate. IMP + NAD+ + H2O <=> Xanthosine 5'-phosphate + NADH + H+ (R01130, EC 1.1.1.205). Catalysed by IMP dehydrogenase: guaB (LUW76_31750), LUW76_31755.
(2) Xanthosine 5'-phosphate => GMP. Reaction R01230 or R01231. No gene is listed for this step.
(3) GMP <=> GDP. Reaction R00332. No gene is listed for this step.
(4) GDP <=> GTP. ATP + GDP <=> ADP + GTP (R00330, EC 2.7.4.6). Catalysed by nucleoside-diphosphate kinase: ndk.

Guanine ribonucleotide degradation, GMP => Urate (module M00959, partly present):
(1) GMP => Guanosine. GMP + H2O <=> Guanosine + Orthophosphate (R01227, EC 3.1.3.5). Catalysed by 5'-nucleotidase: LUW76_19685; 5'-nucleotidase: LUW76_02775.
(2) Guanosine <=> Guanine. Guanosine + Orthophosphate <=> Guanine + alpha-D-Ribose 1-phosphate (R02147, EC 2.4.2.1). Catalysed by purine-nucleoside phosphorylase: LUW76_18700; purine-nucleoside/S-methyl-5'-thioadenosine phosphorylase / adenosine deaminase: pgeF.
(3) Guanine => Xanthine. Reaction R01676. No gene is listed for this step.
(4) Xanthine => Urate. Reaction R02103 (LUW76_45495, LUW76_29645, LUW76_33620, LUW76_35985, LUW76_33615, LUW76_35980, LUW76_29630, LUW76_33610, LUW76_35975), as in step 7 of module M00958.

Further reactions:
- Adenine <=> AMP. AMP + Diphosphate <=> Adenine + 5-Phospho-alpha-D-ribose 1-diphosphate (R00190, EC 2.4.2.7). Catalysed by adenine phosphoribosyltransferase: LUW76_48090.
- Hypoxanthine => IMP. IMP + Diphosphate <=> Hypoxanthine + 5-Phospho-alpha-D-ribose 1-diphosphate (R01132, EC 2.4.2.8). Catalysed by hypoxanthine phosphoribosyltransferase: hpt (LUW76_29975).
- GMP => IMP. IMP + Ammonia + NADP+ <=> GMP + NADPH + H+ (R01134, EC 1.7.1.7). Catalysed by GMP reductase: LUW76_00110.
- dGTP => Deoxyguanosine. dGTP + H2O <=> Deoxyguanosine + Triphosphate (R01856, EC 3.1.5.1). Catalysed by dGTPase: LUW76_40810.
- dGMP => Deoxyguanosine. dGMP + H2O <=> Deoxyguanosine + Orthophosphate (R01968, EC 3.1.3.5). Catalysed by 5'-nucleotidase: LUW76_19685; 5'-nucleotidase: LUW76_02775.
- Deoxyguanosine <=> Guanine. Deoxyguanosine + Orthophosphate <=> Guanine + 2-Deoxy-D-ribose 1-phosphate (R01969, EC 2.4.2.1). Catalysed by purine-nucleoside phosphorylase: LUW76_18700.
- Guanine => GMP. GMP + Diphosphate <=> Guanine + 5-Phospho-alpha-D-ribose 1-diphosphate (R01229, EC 2.4.2.8). Catalysed by hypoxanthine phosphoribosyltransferase: hpt.
- Uracil => UMP. UMP + Diphosphate <=> Uracil + 5-Phospho-alpha-D-ribose 1-diphosphate (R00966, EC 2.4.2.9). Catalysed by uracil phosphoribosyltransferase: upp (LUW76_27460); pyrimidine operon attenuation protein / uracil phosphoribosyltransferase: pyrR (LUW76_41990).
- UMP => Uridine. UMP + H2O <=> Uridine + Orthophosphate (R00963, EC 3.1.3.5). Catalysed by 5'-nucleotidase: LUW76_19685; 5'-nucleotidase: LUW76_02775.
- CMP => Cytidine. CMP + H2O <=> Cytidine + Orthophosphate (R00511, EC 3.1.3.5). Catalysed by 5'-nucleotidase: LUW76_19685; 5'-nucleotidase: LUW76_02775.
- CMP <=> CDP. ATP + CMP <=> ADP + CDP (R00512, EC 2.7.4.25). Catalysed by CMP/dCMP kinase: cmk (LUW76_43220).
- Cytidine => Uridine. Cytidine + H2O <=> Uridine + Ammonia (R01878, EC 3.5.4.5). Catalysed by cytidine deaminase: LUW76_18865, LUW76_27505.
- dUMP => dUDP. ATP + dUMP <=> ADP + dUDP (R02098, EC 2.7.4.9). Catalysed by dTMP kinase: tmk.
- dUMP => Deoxyuridine. dUMP + H2O <=> Deoxyuridine + Orthophosphate (R02102, EC 3.1.3.5). Catalysed by 5'-nucleotidase: LUW76_19685; 5'-nucleotidase: LUW76_02775.
- dCMP => Deoxycytidine. dCMP + H2O <=> Deoxycytidine + Orthophosphate (R01664, EC 3.1.3.5). Catalysed by 5'-nucleotidase: LUW76_19685; 5'-nucleotidase: LUW76_02775.
- dCMP <=> dCDP. ATP + dCMP <=> ADP + dCDP (R01665, EC 2.7.4.25). Catalysed by CMP/dCMP kinase: cmk.
- Deoxycytidine => Deoxyuridine. Deoxycytidine + H2O <=> Deoxyuridine + Ammonia (R02485, EC 3.5.4.5). Catalysed by cytidine deaminase: LUW76_18865, LUW76_27505.
- dTMP => Thymidine. dTMP + H2O <=> Thymidine + Orthophosphate (R01569, EC 3.1.3.5). Catalysed by 5'-nucleotidase: LUW76_19685; 5'-nucleotidase: LUW76_02775.
- Thymidine <=> Thymine. Thymidine + Orthophosphate <=> Thymine + 2-Deoxy-D-ribose 1-phosphate (R01570, EC 2.4.2.4). Catalysed by thymidine phosphorylase: LUW76_18860.
- Adenosine <=> AMP. ATP + Adenosine <=> ADP + AMP (R00185, EC 2.7.1.20). Catalysed by adenosine kinase: LUW76_41570.
- Adenosine <=> Adenine. Adenosine + Orthophosphate <=> Adenine + alpha-D-Ribose 1-phosphate (R01561, EC 2.4.2.1). Catalysed by purine-nucleoside phosphorylase: LUW76_18700; purine-nucleoside/S-methyl-5'-thioadenosine phosphorylase / adenosine deaminase: pgeF.
- Xanthine => Xanthosine 5'-phosphate. Xanthosine 5'-phosphate + Diphosphate <=> Xanthine + 5-Phospho-alpha-D-ribose 1-diphosphate (R02142, EC 2.4.2.8). Catalysed by hypoxanthine phosphoribosyltransferase: hpt.
- Xanthosine 5'-phosphate => Xanthosine. Xanthosine 5'-phosphate + H2O <=> Xanthosine + Orthophosphate (R02719, EC 3.1.3.5). Catalysed by 5'-nucleotidase: LUW76_19685; 5'-nucleotidase: LUW76_02775.
- Xanthosine <=> Xanthine. Xanthosine + Orthophosphate <=> Xanthine + alpha-D-Ribose 1-phosphate (R02297, EC 2.4.2.1). Catalysed by purine-nucleoside phosphorylase: LUW76_18700.
- XTP => Xanthosine 5'-phosphate. XTP + H2O <=> Xanthosine 5'-phosphate + Diphosphate (R02720, EC 3.6.1.66). Catalysed by XTP/dITP diphosphohydrolase: rdgB (LUW76_35235).
- dIDP <=> dITP. ATP + dIDP <=> ADP + dITP (R03530, EC 2.7.4.6). Catalysed by nucleoside-diphosphate kinase: ndk.
- dITP => 2'-Deoxyinosine 5'-phosphate. dITP + H2O <=> 2'-Deoxyinosine 5'-phosphate + Diphosphate (R03531, EC 3.6.1.66). Catalysed by XTP/dITP diphosphohydrolase: rdgB.
- 2'-Deoxyinosine 5'-phosphate => Deoxyinosine. 2'-Deoxyinosine 5'-phosphate + H2O <=> Deoxyinosine + Orthophosphate (R12958, EC 3.1.3.5). Catalysed by 5'-nucleotidase: LUW76_19685; 5'-nucleotidase: LUW76_02775.
- Deoxyinosine <=> Hypoxanthine. Deoxyinosine + Orthophosphate <=> Hypoxanthine + 2-Deoxy-D-ribose 1-phosphate (R02748, EC 2.4.2.1). Catalysed by purine-nucleoside phosphorylase: LUW76_18700.
- IDP <=> ITP. ATP + IDP <=> ADP + ITP (R00722, EC 2.7.4.6). Catalysed by nucleoside-diphosphate kinase: ndk.
- dAMP <=> dADP. ATP + dAMP <=> ADP + dADP (R01547, EC 2.7.4.3). Catalysed by adenylate kinase: LUW76_01360, LUW76_31470.
- dAMP => Deoxyadenosine. dAMP + H2O <=> Deoxyadenosine + Orthophosphate (R02088, EC 3.1.3.5). Catalysed by 5'-nucleotidase: LUW76_19685; 5'-nucleotidase: LUW76_02775.
- Deoxyadenosine => Deoxyinosine. Deoxyadenosine + H2O <=> Deoxyinosine + Ammonia (R02556, EC 3.5.4.4). Catalysed by adenosine deaminase: LUW76_18715, add, LUW76_31130.
- Deoxyadenosine <=> Adenine. Deoxyadenosine + Orthophosphate <=> Adenine + 2-Deoxy-D-ribose 1-phosphate (R02557, EC 2.4.2.1). Catalysed by purine-nucleoside phosphorylase: LUW76_18700.

Modules complete in this genome:
- Adenine ribonucleotide biosynthesis, IMP => ADP,ATP (M00049)
- Pyrimidine ribonucleotide biosynthesis, UMP => UDP/UTP,CDP/CTP (M00052)
- Deoxyribonucleotide biosynthesis, ADP/GDP/CDP/UDP => dATP/dGTP/dCTP/dUTP (M00053)
- Pyrimidine deoxyribonucleotide biosynthesis, UDP => dTTP (M00938)
- Adenine ribonucleotide degradation, AMP => Urate (M00958)
